One subsystem of miBC2022_Adlercreutzia_agrestimuris_DSM109821-draft (thh32/MiMiC2), a genome-scale metabolic model of an organism or community that the file does not name: 4 reactions and 1 gene.

1. 3alpha-Hydroxy-5beta-cholanate:NAD+ oxidoreductase, EC 1.1.1.52
   NAD + Lithocholate <-> H+ + NADH + 3-Oxo-5beta-cholanate  (cytosol)
   Genes: NODE_4_length_266613_cov_517.360375_109518_111287

2. 3,7,12-trioxo-5beta-cholanate dehydrogenase, EC 1.1.1.52
   NAD + Cholate <-> H+ + NADH + (5beta,7alpha,12alpha)-7,12-dihydroxy-3-oxocholan-24-oate  (cytosol)
   Genes: NODE_4_length_266613_cov_517.360375_109518_111287

3. rxn45097_c0, EC 1.1.1.52
   NAD + Deoxycholate <-> H+ + NADH + (5beta,12alpha)-12-hydroxy-3-oxocholan-24-oate  (cytosol)
   Genes: NODE_4_length_266613_cov_517.360375_109518_111287

4. 3-alpha hydroxysteroid dehydrogenase, NAD+ dependent, EC 1.1.1.52
   NAD [cytosol] + Cholate [extracellular space] <-> H+ [cytosol] + NADH [cytosol] + (5beta,7alpha,12alpha)-7,12-dihydroxy-3-oxocholan-24-oate [extracellular space]
   Genes: NODE_4_length_266613_cov_517.360375_109518_111287

Subsystem: bile acid 7beta-dehydroxylation